One subsystem of AGORA 1.03 Actinobacillus pleuropneumoniae L20, a genome-scale metabolic model of Actinobacillus pleuropneumoniae L20: 25 reactions and 10 genes.

1. L-aspartate:nad[c]P+ oxidoreductase (deaminating)
   L-aspartate(1-) + NADP+ -> 2 H+ + Iminoaspartate + NADPH  (cytosol)

2. quinolinate synthase, EC 2.5.1.72
   Dihydroxyacetone phosphate + Iminoaspartate -> 2 H2O + phosphate + quinolinate(2-)  (cytosol)

3. Nicotinate-Nucleotide Diphosphorylase (Carboxylating), EC 2.4.2.19
   2 H+ + 5-Phospho-alpha-D-ribose 1-diphosphate + quinolinate(2-) -> CO2 + Nicotinate D-ribonucleotide + Diphosphate  (cytosol)

4. Nicotinate-Nucleotide Adenylyltransferase, EC 2.7.7.1, 2.7.7.18
   ATP + H+ + Nicotinate D-ribonucleotide -> Deamino-NAD+ + Diphosphate  (cytosol)

5. NAD synthase (nh3), EC 6.3.1.5, 6.3.5.1
   ATP + Deamino-NAD+ + Ammonium -> AMP + H+ + NAD+ + Diphosphate  (cytosol)

6. NAD Synthase (Glutamine-Hydrolysing), EC 6.3.5.1
   ATP + Deamino-NAD+ + L-glutamine + H2O -> AMP + L-glutamate(1-) + H+ + NAD+ + Diphosphate  (cytosol)

7. Deamino-NAD+ Nucleotidohydrolase
   Deamino-NAD+ + H2O <-> AMP + 2 H+ + Nicotinate D-ribonucleotide  (cytosol)

8. Nicotinate-nucleotide dimethylbenzimidazole phosphoribosyltransferase, EC 2.4.2.21
   5,6-Dimethylbenzimidazole + Nicotinate D-ribonucleotide -> N1-(5-Phospho-alpha-D-ribosyl)-5,6-dimethylbenzimidazole + H+ + Nicotinate  (cytosol)
   Genes: unknown gene

9. nicotinic acid mononucleotide pyrophosphorylase, EC 6.3.4.21
   ATP + H2O + Nicotinate + 5-Phospho-alpha-D-ribose 1-diphosphate -> ADP + Nicotinate D-ribonucleotide + phosphate + Diphosphate  (cytosol)

10. Nicotinate D-Ribonucleotide Phosphohydrolase, EC 3.1.3.-, 3.1.3.5
   H2O + Nicotinate D-ribonucleotide -> Nicotinate D-ribonucleoside + phosphate  (cytosol)
   Genes: g.1403.peg.640 or g.1403.peg.1214

11. Nicotinate D-Ribonucleoside Kinase, EC 2.7.1.173
   ATP + Nicotinate D-ribonucleoside -> ADP + H+ + Nicotinate D-ribonucleotide  (cytosol)

12. Nicotinate D-Ribonucleotide:Pyrophosphate Phosphoribosyltransferase
   Nicotinate D-ribonucleotide + Diphosphate <-> H+ + Nicotinate + 5-Phospho-alpha-D-ribose 1-diphosphate  (cytosol)

13. NAPRTase, EC 2.4.2.11
   H+ + Nicotinate + 5-Phospho-alpha-D-ribose 1-diphosphate -> Nicotinate D-ribonucleotide + Diphosphate  (cytosol)

14. nucleotide phosphatase, EC 2.4.2.1
   H+ + Nicotinate + alpha-D-Ribose 1-phosphate <-> Nicotinate D-ribonucleoside + phosphate  (cytosol)
   Genes: g.1403.peg.751

15. Nicotinamide Ribotide (NMN) Synthetase, EC 2.4.2.12
   H+ + Nicotinamide + 5-Phospho-alpha-D-ribose 1-diphosphate -> NMN + Diphosphate  (cytosol)
   Genes: g.1403.peg.1618 or g.1403.peg.1945

16. nicotinamide-nucleotide adenylyltransferase, EC 2.7.7.1, 2.7.7.18
   ATP + H+ + NMN -> NAD+ + Diphosphate  (cytosol)
   Genes: g.1403.peg.1165

17. nicotinamide-nucleotide amidase, EC 3.5.1.42
   H2O + NMN -> Ammonium + Nicotinate D-ribonucleotide  (cytosol)

18. NMN phosphatase
   ADP + H+ + NMN -> ATP + N-Ribosylnicotinamide  (cytosol)
   Genes: ((g.1403.peg.1165)) or ((g.1403.peg.1359))

19. Purine-Nucleoside Phosphorylase, EC 2.4.2, 2.4.2.1
   phosphate + N-Ribosylnicotinamide <-> H+ + Nicotinamide + alpha-D-Ribose 1-phosphate  (cytosol)
   Genes: g.1403.peg.751

20. nicotinamidase, EC 3.5.1.19
   H2O + Nicotinamide -> Nicotinate + Ammonium  (cytosol)

21. NAD Kinase, EC 2.7.1.23
   ATP + NAD+ -> ADP + H+ + NADP+  (cytosol)
   Genes: g.1403.peg.1742

22. NAD kinase (dTTP), EC 2.7.1.23
   dTTP + NAD+ -> dTDP + H+ + NADP+  (cytosol)
   Genes: g.1403.peg.1742

23. NAD Nucleosidase, EC 3.2.2.5, 3.2.2.6, 3.5.1.-
   H2O + NAD+ -> ADPribose + H+ + Nicotinamide  (cytosol)

24. NAD(P) transhydrogenase (B-specific)
   NAD+ + NADPH <-> NADH + NADP+  (cytosol)
   Genes: ((g.1403.peg.1379)) or ((g.1403.peg.1244))

25. NAD(P) transhydrogenase, EC 1.6.1.1
   2 H+ [extracellular space] + NADH [cytosol] + NADP+ [cytosol] -> 2 H+ [cytosol] + NAD+ [cytosol] + NADPH [cytosol]
   Genes: (g.1403.peg.1379) and (g.1403.peg.1244)

Subsystem: NAD metabolism